One subsystem of PneurophiliaMK1 (maureencarey/paradigm), a genome-scale metabolic model of an organism or community that the file does not name: 3 reactions and 2 genes.
The model file names no subsystems; reactions are grouped by the subsystem or pathway that their identifiers have in BiGG, VMH, KEGG or MetaCyc, so a group may be only a fragment of its pathway.

1. L-Lactaldehyde:NADP+ 1-oxidoreductase, EC 1.2.1.49, 1.1.1.283
   H+ + Methylglyoxal + NADPH → L-Lactaldehyde + NADP+  (cytosol)
   Genes: M153_2100048694-t31_1-p1

2. Hydroxyacylglutathione hydrolase, EC 3.1.2.6
   H2O + (R)-S-Lactoylglutathione → Reduced glutathione + H+ + D-Lactate  (cytosol)
   Genes: M153_20470001323-t31_1-p1

3. Aldose reductase (methylglyoxal), EC 1.1.1.-
   H+ + Methylglyoxal + NADPH → Acetol cytosol + NADP+  (cytosol)
   Genes: M153_2100048694-t31_1-p1

Genes: M153_2100048694-t31_1-p1, M153_20470001323-t31_1-p1

Subsystem: Methylglyoxal Metabolism